A KEGG organism pathway
Organism: Lederbergia lenta (Prokaryotes > Bacteria > Bacilli > Lederbergia) (part 4 of 7)
Genes are placed on KEGG's reference pathway by orthology. The organism may not use every step.

## Reaction sequence 51
6) Orotidine 5'-phosphate <=> UMP. Orotidine 5'-phosphate <=> UMP + CO2 (R00965, EC 4.1.1.23). Catalysed by orotidine-5'-phosphate decarboxylase: pyrF (NCTC4824_02723).

## Reaction sequence 52 (genes listed for only part of it)
1) L-Leucine <=> 4-Methyl-2-oxopentanoate. L-Leucine + 2-Oxoglutarate <=> 4-Methyl-2-oxopentanoate + L-Glutamate (R01090, EC 2.6.1.42). Catalysed by branched-chain amino acid aminotransferase: ilvE_1, ilvK.
2) 4-Methyl-2-oxopentanoate + Enzyme N6-(lipoyl)lysine => [Dihydrolipoyllysine-residue (2-methylpropanoyl)transferase] S-(3-methylbutanoyl)dihydrolipoyllysine. 4-Methyl-2-oxopentanoate + Thiamin diphosphate <=> 3-Methyl-1-hydroxybutyl-ThPP + CO2 (R07601, EC 1.2.4.4). Catalysed by 2-oxoisovalerate dehydrogenase E1 component subunit alpha: bfmbAa (NCTC4824_01777); 2-oxoisovalerate dehydrogenase E1 component subunit beta: bfmBAB (NCTC4824_01778). Then: 3-Methyl-1-hydroxybutyl-ThPP + Enzyme N6-(lipoyl)lysine <=> [Dihydrolipoyllysine-residue (2-methylpropanoyl)transferase] S-(3-methylbutanoyl)dihydrolipoyllysine + Thiamin diphosphate (R07602, EC 1.2.4.4). Catalysed by 2-oxoisovalerate dehydrogenase E1 component subunit alpha: bfmbAa; 2-oxoisovalerate dehydrogenase E1 component subunit beta: bfmBAB.
3) [Dihydrolipoyllysine-residue (2-methylpropanoyl)transferase] S-(3-methylbutanoyl)dihydrolipoyllysine <=> 3-Methylbutanoyl-CoA + Enzyme N6-(dihydrolipoyl)lysine. 3-Methylbutanoyl-CoA + Enzyme N6-(dihydrolipoyl)lysine <=> CoA + [Dihydrolipoyllysine-residue (2-methylpropanoyl)transferase] S-(3-methylbutanoyl)dihydrolipoyllysine (R04097, EC 2.3.1.168). Catalysed by 2-oxoisovalerate dehydrogenase E2 component (dihydrolipoyl transacylase): pdhC_1 (NCTC4824_01779).
4) Enzyme N6-(dihydrolipoyl)lysine <=> Enzyme N6-(lipoyl)lysine. Reaction R07618 (bfmBC, pdhD), as in step 6 of reaction sequence 2.
5) From the product of step 3: 3-Methylbutanoyl-CoA <=> 3-Methylcrotonyl-CoA. Reaction R04095. No gene is listed for this step.
6) 3-Methylcrotonyl-CoA <=> 3-Methylglutaconyl-CoA. Reaction R04138. No gene is listed for this step.
7) 3-Methylglutaconyl-CoA <=> (S)-3-Hydroxy-3-methylglutaryl-CoA. Reaction R02085. No gene is listed for this step.
8) (S)-3-Hydroxy-3-methylglutaryl-CoA <=> Acetoacetate. (S)-3-Hydroxy-3-methylglutaryl-CoA <=> Acetyl-CoA + Acetoacetate (R01360, EC 4.1.3.4). Catalysed by hydroxymethylglutaryl-CoA lyase: yngG (NCTC4824_01805).

## Reaction sequence 53 (genes listed for only part of it)
1) Oxaloacetate + Propanoyl-CoA <=> 2-Methylcitrate. 2-Methylcitrate + CoA <=> Propanoyl-CoA + Oxaloacetate + H2O (R00931, EC 2.3.3.5). Catalysed by 2-methylcitrate synthase: citZ.
2) 2-Methylcitrate <=> 2-Methyl-trans-aconitate. Reaction R11263. No gene is listed for this step.
3) 2-Methyl-trans-aconitate <=> (Z)-But-2-ene-1,2,3-tricarboxylate. Reaction R11264. No gene is listed for this step.
4) (Z)-But-2-ene-1,2,3-tricarboxylate <=> (2S,3R)-3-Hydroxybutane-1,2,3-tricarboxylate. (2S,3R)-3-Hydroxybutane-1,2,3-tricarboxylate <=> (Z)-But-2-ene-1,2,3-tricarboxylate + H2O (R04425, EC 4.2.1.99). Catalysed by aconitate hydratase A / 2-methylisocitrate dehydratase: citB.
5) (2S,3R)-3-Hydroxybutane-1,2,3-tricarboxylate <=> Succinate. Reaction R00409. No gene is listed for this step.
6) Succinate <=> Fumarate. Reaction R02164 (frdA, frdB, sdhC), as in step 8 of reaction sequence 2.
7) Fumarate <=> (S)-Malate. Reaction R01082 (fumC), as in step 9 of reaction sequence 2.
8) (S)-Malate <=> Oxaloacetate. Reaction R00342 (mdh), as in step 10 of reaction sequence 2. Alternatively: Reaction R00361 (mqo1), as in step 10 of reaction sequence 2.

## Reaction sequence 54 (genes listed for only part of it)
1) UDP <=> dUDP. Reaction R02018 (nrdE, nrdE2, nrdA, nrdB), as in step 7 of reaction sequence 9.
2) dUDP <=> dUTP. Reaction R02331 (ndk), as in step 8 of reaction sequence 9.
3) dUTP <=> dUMP. Reaction R02100. No gene is listed for this step.
4) dUMP <=> dTMP. dUMP + 5,10-Methylenetetrahydrofolate <=> Dihydrofolate + dTMP (R02101, EC 2.1.1.45). Catalysed by thymidylate synthase: thyA2 (NCTC4824_02020).
5) dTMP <=> dTDP. ATP + dTMP <=> ADP + dTDP (R02094, EC 2.7.4.9). Catalysed by dTMP kinase: tmk (NCTC4824_00035).
6) dTDP <=> dTTP. ATP + dTDP <=> ADP + dTTP (R02093, EC 2.7.4.6). Catalysed by nucleoside-diphosphate kinase: ndk.

## Reaction sequence 55 (genes listed for only part of it)
1) D-Glucuronate <=> D-Fructuronate (R01482, EC 5.3.1.12). Catalysed by glucuronate isomerase: uxaC (NCTC4824_00374).
2) D-Fructuronate <=> D-Mannonate. Reaction R02454. No gene is listed for this step.
3) D-Mannonate <=> 2-Dehydro-3-deoxy-D-gluconate. D-Mannonate <=> 2-Dehydro-3-deoxy-D-gluconate + H2O (R05606, EC 4.2.1.8). Catalysed by mannonate dehydratase: uxuA (NCTC4824_01180).
4) 2-Dehydro-3-deoxy-D-gluconate <=> 2-Dehydro-3-deoxy-6-phospho-D-gluconate. ATP + 2-Dehydro-3-deoxy-D-gluconate <=> ADP + 2-Dehydro-3-deoxy-6-phospho-D-gluconate (R01541, EC 2.7.1.45). Catalysed by 2-dehydro-3-deoxygluconokinase: iolC_1 (NCTC4824_00221), ydjH (NCTC4824_00830), iolC_2 (NCTC4824_02460).
5) 2-Dehydro-3-deoxy-6-phospho-D-gluconate <=> Pyruvate + D-Glyceraldehyde 3-phosphate. 2-Dehydro-3-deoxy-6-phospho-D-gluconate <=> D-Glyceraldehyde 3-phosphate + Pyruvate (R05605, EC 4.1.2.14). Catalysed by 2-dehydro-3-deoxyphosphogluconate aldolase / (4S)-4-hydroxy-2-oxoglutarate aldolase: dgoA_1 (NCTC4824_00832), dgoA_3 (NCTC4824_02459).

## Reaction sequence 56 (genes listed for only part of it)
1) D-Galacturonate <=> D-Tagaturonate (R01983, EC 5.3.1.12). Catalysed by glucuronate isomerase: uxaC.
2) D-Tagaturonate <=> D-Altronate. Reaction R02555. No gene is listed for this step.
3) D-Altronate <=> 2-Dehydro-3-deoxy-D-gluconate. D-Altronate <=> 2-Dehydro-3-deoxy-D-gluconate + H2O (R01540, EC 4.2.1.7). Catalysed by altronate dehydratase large subunit: garD_1 (NCTC4824_00690), garD_2 (NCTC4824_01152).
4) 2-Dehydro-3-deoxy-D-gluconate <=> 2-Dehydro-3-deoxy-6-phospho-D-gluconate. Reaction R01541 (iolC_1, ydjH, iolC_2), as in step 4 of reaction sequence 55.
5) 2-Dehydro-3-deoxy-6-phospho-D-gluconate <=> Pyruvate + D-Glyceraldehyde 3-phosphate. Reaction R05605 (dgoA_1, dgoA_3), as in step 5 of reaction sequence 55.

## Reaction sequence 57 (genes listed for only part of it)
1) AMP <=> IMP. Reaction R00181. No gene is listed for this step.
2) IMP <=> Inosine. IMP + H2O <=> Inosine + Orthophosphate (R01126, EC 3.1.3.5). Catalysed by 5'/3'-nucleotidase: surE (NCTC4824_03557).
3) From the substrate of step 1: AMP <=> Adenosine. AMP + H2O <=> Adenosine + Orthophosphate (R00183, EC 3.1.3.5). Catalysed by 5'/3'-nucleotidase: surE.
4) Adenosine <=> Inosine. Adenosine + H2O <=> Inosine + Ammonia (R01560, EC 3.5.4.4). Catalysed by adenosine deaminase: NCTC4824_02362; purine-nucleoside/S-methyl-5'-thioadenosine phosphorylase / adenosine deaminase: NCTC4824_02373.
5) Inosine <=> Hypoxanthine. Inosine + Orthophosphate <=> Hypoxanthine + alpha-D-Ribose 1-phosphate (R01863, EC 2.4.2.1). Catalysed by purine-nucleoside phosphorylase: punA (NCTC4824_01854); purine-nucleoside phosphorylase: deoD (NCTC4824_02032); purine-nucleoside/S-methyl-5'-thioadenosine phosphorylase / adenosine deaminase: NCTC4824_02373.
6) Hypoxanthine <=> Xanthine. Reaction R01768 or R01769. No gene is listed for this step.
7) Xanthine <=> Urate. Reaction R02103 or R02107. No gene is listed for this step.

## Reaction sequence 58
1) Chorismate <=> Prephenate (R01715, EC 5.4.99.5). Catalysed by chorismate mutase: pheB (NCTC4824_01559); 3-deoxy-7-phosphoheptulonate synthase / chorismate mutase: aroA.
2) Prephenate <=> Phenylpyruvate. Prephenate <=> Phenylpyruvate + H2O + CO2 (R01373, EC 4.2.1.51). Catalysed by prephenate dehydratase: pheA (NCTC4824_00463).
3) Phenylpyruvate <=> L-Phenylalanine. L-Phenylalanine + 2-Oxoglutarate <=> Phenylpyruvate + L-Glutamate (R00694, EC 2.6.1.1, 2.6.1.9). Catalysed by aspartate aminotransferase: aspB (NCTC4824_01971); histidinol-phosphate aminotransferase: hisC_1, hisC_2.

## Reaction sequence 59
1) Chorismate <=> Prephenate. Reaction R01715 (pheB, aroA), as in step 1 of reaction sequence 58.
2) Prephenate <=> 3-(4-Hydroxyphenyl)pyruvate. Prephenate + NAD+ <=> 3-(4-Hydroxyphenyl)pyruvate + CO2 + NADH + H+ (R01728, EC 1.3.1.12). Catalysed by prephenate dehydrogenase: tyrA (NCTC4824_01996).
3) 3-(4-Hydroxyphenyl)pyruvate <=> L-Tyrosine. L-Tyrosine + 2-Oxoglutarate <=> 3-(4-Hydroxyphenyl)pyruvate + L-Glutamate (R00734, EC 2.6.1.1, 2.6.1.9). Catalysed by aspartate aminotransferase: aspB; histidinol-phosphate aminotransferase: hisC_1, hisC_2.

## Reaction sequence 60
1) Dimethylallyl diphosphate + Isopentenyl diphosphate <=> Geranyl diphosphate. Dimethylallyl diphosphate + Isopentenyl diphosphate <=> Diphosphate + Geranyl diphosphate (R01658, EC 2.5.1.1). Catalysed by geranylgeranyl diphosphate synthase, type II: NCTC4824_01764.
2) Geranyl diphosphate + Isopentenyl diphosphate <=> trans,trans-Farnesyl diphosphate. Geranyl diphosphate + Isopentenyl diphosphate <=> Diphosphate + trans,trans-Farnesyl diphosphate (R02003, EC 2.5.1.10). Catalysed by geranylgeranyl diphosphate synthase, type II: NCTC4824_01764.
3) trans,trans-Farnesyl diphosphate + Isopentenyl diphosphate <=> Geranylgeranyl diphosphate. trans,trans-Farnesyl diphosphate + Isopentenyl diphosphate <=> Diphosphate + Geranylgeranyl diphosphate (R02061, EC 2.5.1.29). Catalysed by geranylgeranyl diphosphate synthase, type II: NCTC4824_01764.

## Reaction sequence 61 (genes listed for only part of it)
1) Tetrahydrofolate <=> 5,10-Methylenetetrahydrofolate. 5,10-Methylenetetrahydrofolate + Glycine + H2O <=> Tetrahydrofolate + L-Serine (R00945, EC 2.1.2.1). Catalysed by glycine hydroxymethyltransferase: glyA (NCTC4824_03880).
2) 5,10-Methylenetetrahydrofolate <=> 5,10-Methenyltetrahydrofolate. 5,10-Methylenetetrahydrofolate + NADP+ <=> 5,10-Methenyltetrahydrofolate + NADPH (R01220, EC 1.5.1.5). Catalysed by methylenetetrahydrofolate dehydrogenase (NADP+) / methenyltetrahydrofolate cyclohydrolase: folD (NCTC4824_01761).
3) 5,10-Methenyltetrahydrofolate <=> 10-Formyltetrahydrofolate. 5,10-Methenyltetrahydrofolate + H2O <=> 10-Formyltetrahydrofolate + H+ (R01655, EC 3.5.4.9). Catalysed by methylenetetrahydrofolate dehydrogenase (NADP+) / methenyltetrahydrofolate cyclohydrolase: folD.
4) 10-Formyltetrahydrofolate <=> Tetrahydrofolate. Reaction R00943. No gene is listed for this step.

## Reaction sequence 62
1) Propanoyl-CoA <=> (S)-Methylmalonyl-CoA. ATP + Propanoyl-CoA + HCO3- <=> ADP + Orthophosphate + (S)-Methylmalonyl-CoA (R01859, EC 6.4.1.3). Catalysed by propionyl-CoA carboxylase beta subunit: NCTC4824_01788.
2) (S)-Methylmalonyl-CoA <=> (R)-Methylmalonyl-CoA. (R)-Methylmalonyl-CoA <=> (S)-Methylmalonyl-CoA (R02765, EC 5.1.99.1). Catalysed by methylmalonyl-CoA/ethylmalonyl-CoA epimerase: mce (NCTC4824_01787).
3) (R)-Methylmalonyl-CoA <=> Succinyl-CoA (R00833, EC 5.4.99.2). Catalysed by methylmalonyl-CoA mutase: mcmB (NCTC4824_01780), mutA (NCTC4824_01781).

## Reaction sequence 63 (genes listed for only part of it)
1) Pyruvate <=> (R)-2-Methylmalate. Reaction R07399. No gene is listed for this step.
2) (R)-2-Methylmalate <=> 2-Methylmaleate. (R)-2-Methylmalate <=> 2-Methylmaleate + H2O (R03896, EC 4.2.1.35). Catalysed by 3-isopropylmalate/(R)-2-methylmalate dehydratase large subunit: leuC; 3-isopropylmalate/(R)-2-methylmalate dehydratase small subunit: leuD.
3) 2-Methylmaleate <=> D-erythro-3-Methylmalate. 2-Methylmaleate + H2O <=> D-erythro-3-Methylmalate (R03898, EC 4.2.1.35). Catalysed by 3-isopropylmalate/(R)-2-methylmalate dehydratase large subunit: leuC; 3-isopropylmalate/(R)-2-methylmalate dehydratase small subunit: leuD.
4) D-erythro-3-Methylmalate <=> 2-Oxobutanoate. 2-Oxobutanoate + CO2 + NADH + H+ <=> D-erythro-3-Methylmalate + NAD+ (R00994, EC 1.1.1.85). Catalysed by 3-isopropylmalate dehydrogenase: leuB.

## Reaction sequence 64 (genes listed for only part of it)
1) Betaine <=> N,N-Dimethylglycine. Reaction R13016. No gene is listed for this step.
2) N,N-Dimethylglycine <=> Sarcosine. Reaction R01564 or R01565 or R13028. No gene is listed for this step.
3) Sarcosine <=> Glycine. Sarcosine + H2O + Oxygen <=> Glycine + Formaldehyde + Hydrogen peroxide (R00610, EC 1.5.3.1). Catalysed by sarcosine oxidase: soxA_1 (NCTC4824_00839), soxA_2 (NCTC4824_03323).
4) Glycine <=> L-Serine. Reaction R00945 (glyA), as in step 1 of reaction sequence 61.
5) L-Serine <=> Pyruvate. L-Serine <=> Pyruvate + Ammonia (R00220, EC 4.3.1.19). Catalysed by threonine dehydratase: ilvA (NCTC4824_00526).

## Reaction sequence 65 (genes listed for only part of it)
1) GMP <=> Guanosine. GMP + H2O <=> Guanosine + Orthophosphate (R01227, EC 3.1.3.5). Catalysed by 5'/3'-nucleotidase: surE.
2) Guanosine <=> Guanine. Guanosine + Orthophosphate <=> Guanine + alpha-D-Ribose 1-phosphate (R02147, EC 2.4.2.1). Catalysed by purine-nucleoside phosphorylase: punA; purine-nucleoside phosphorylase: deoD; purine-nucleoside/S-methyl-5'-thioadenosine phosphorylase / adenosine deaminase: NCTC4824_02373.
3) Guanine <=> Xanthine. Guanine + H2O <=> Xanthine + Ammonia (R01676, EC 3.5.4.3). Catalysed by guanine deaminase: guaD (NCTC4824_04037).
4) Xanthine <=> Urate. Reaction R02103 or R02107. No gene is listed for this step.

## Reaction sequence 66 (genes listed for only part of it)
1) IMP <=> N6-(1,2-Dicarboxyethyl)-AMP. Reaction R01135. No gene is listed for this step.
2) N6-(1,2-Dicarboxyethyl)-AMP <=> AMP. Reaction R01083. No gene is listed for this step.
3) AMP <=> ADP. ATP + AMP <=> 2 ADP (R00127, EC 2.7.4.3). Catalysed by adenylate kinase: adk (NCTC4824_00161).
4) ADP <=> ATP. ATP + NDP <=> ADP + Nucleoside triphosphate (R00331, EC 2.7.4.6). Catalysed by nucleoside-diphosphate kinase: ndk.

## Reaction sequence 67 (genes listed for only part of it)
1) Nitrate <=> Nitrite. Reaction R00791 or R00794 or R00796 or R00798. No gene is listed for this step.
2) Nitrite <=> Ammonia. Ammonia + 3 NAD+ + 2 H2O <=> Nitrite + 3 NADH + 3 H+ (R00787, EC 1.7.1.4). Catalysed by nitrite reductase [NAD(P)H] small subunit: NCTC4824_00846; nitrite reductase [NAD(P)H] large subunit: rubB (NCTC4824_00845). Alternatively: Ammonia + 3 NADP+ + 2 H2O <=> Nitrite + 3 NADPH + 3 H+ (R00789, EC 1.7.1.4). Catalysed by nitrite reductase [NAD(P)H] small subunit: NCTC4824_00846; nitrite reductase [NAD(P)H] large subunit: rubB.

## Reaction sequence 68
1) Starch <=> D-Glucose 1-phosphate. Starch + Orthophosphate <=> Amylose + D-Glucose 1-phosphate (R02111, EC 2.4.1.1). Catalysed by glycogen phosphorylase: malP (NCTC4824_03150); pullulanase: amyX (NCTC4824_03155).
2) D-Glucose 1-phosphate <=> D-Glucose 6-phosphate (R08639, EC 5.4.2.2). Catalysed by phosphoglucomutase: pgcA (NCTC4824_03660).

## Further reactions
  trans-Hexadec-2-enoyl-CoA <=> (S)-3-Hydroxyhexadecanoyl-CoA. (S)-3-Hydroxyhexadecanoyl-CoA <=> trans-Hexadec-2-enoyl-CoA + H2O (R04738, EC 4.2.1.17). Catalysed by enoyl-CoA hydratase: fadB (NCTC4824_01441).
  3-Oxopalmitoyl-CoA <=> Tetradecanoyl-CoA + Acetyl-CoA. Tetradecanoyl-CoA + Acetyl-CoA <=> CoA + 3-Oxopalmitoyl-CoA (R03991, EC 2.3.1.16). Catalysed by acetyl-CoA acyltransferase: NCTC4824_04280.
  trans-Tetradec-2-enoyl-CoA <=> (S)-3-Hydroxytetradecanoyl-CoA. (S)-3-Hydroxytetradecanoyl-CoA <=> trans-Tetradec-2-enoyl-CoA + H2O (R04740, EC 4.2.1.17). Catalysed by enoyl-CoA hydratase: fadB.
  3-Oxotetradecanoyl-CoA <=> Lauroyl-CoA + Acetyl-CoA. Lauroyl-CoA + Acetyl-CoA <=> CoA + 3-Oxotetradecanoyl-CoA (R03858, EC 2.3.1.16). Catalysed by acetyl-CoA acyltransferase: NCTC4824_04280.
  2-trans-Dodecenoyl-CoA <=> (S)-3-Hydroxydodecanoyl-CoA. (S)-3-Hydroxydodecanoyl-CoA <=> 2-trans-Dodecenoyl-CoA + H2O (R04170, EC 4.2.1.17). Catalysed by enoyl-CoA hydratase: fadB.
  3-Oxododecanoyl-CoA <=> Decanoyl-CoA + Acetyl-CoA. Decanoyl-CoA + Acetyl-CoA <=> CoA + 3-Oxododecanoyl-CoA (R04742, EC 2.3.1.16). Catalysed by acetyl-CoA acyltransferase: NCTC4824_04280.
  trans-Dec-2-enoyl-CoA <=> (S)-Hydroxydecanoyl-CoA. (S)-Hydroxydecanoyl-CoA <=> trans-Dec-2-enoyl-CoA + H2O (R04744, EC 4.2.1.17). Catalysed by enoyl-CoA hydratase: fadB.
  3-Oxodecanoyl-CoA <=> Octanoyl-CoA + Acetyl-CoA. Octanoyl-CoA + Acetyl-CoA <=> CoA + 3-Oxodecanoyl-CoA (R03778, EC 2.3.1.16). Catalysed by acetyl-CoA acyltransferase: NCTC4824_04280.
  trans-Oct-2-enoyl-CoA <=> (S)-3-Hydroxyoctanoyl-CoA. (S)-3-Hydroxyoctanoyl-CoA <=> trans-Oct-2-enoyl-CoA + H2O (R04746, EC 4.2.1.17). Catalysed by enoyl-CoA hydratase: fadB.
  3-Oxooctanoyl-CoA <=> Hexanoyl-CoA + Acetyl-CoA. Hexanoyl-CoA + Acetyl-CoA <=> CoA + 3-Oxooctanoyl-CoA (R04747, EC 2.3.1.16). Catalysed by acetyl-CoA acyltransferase: NCTC4824_04280.
  Hexanoyl-CoA <=> trans-Hex-2-enoyl-CoA. Hexanoyl-CoA + FAD <=> trans-Hex-2-enoyl-CoA + FADH2 (R04751, EC 1.3.8.1). Catalysed by butyryl-CoA dehydrogenase: acdA (NCTC4824_03904).
  3-Oxohexanoyl-CoA <=> Butanoyl-CoA + Acetyl-CoA. Acetyl-CoA + Butanoyl-CoA <=> CoA + 3-Oxohexanoyl-CoA (R01177, EC 2.3.1.16, 2.3.1.9). Catalysed by acetyl-CoA C-acetyltransferase: NCTC4824_01063, mmgA (NCTC4824_03907); acetyl-CoA acyltransferase: NCTC4824_04280.
  Butanoyl-CoA <=> Crotonoyl-CoA. Butanoyl-CoA + FAD <=> FADH2 + Crotonoyl-CoA (R01175, EC 1.3.8.1). Catalysed by butyryl-CoA dehydrogenase: acdA.
  Crotonoyl-CoA <=> (S)-3-Hydroxybutanoyl-CoA. (S)-3-Hydroxybutanoyl-CoA <=> Crotonoyl-CoA + H2O (R03026, EC 4.2.1.150, 4.2.1.17). Catalysed by short-chain-enoyl-CoA hydratase: echA8_1 (NCTC4824_03012); enoyl-CoA hydratase: fadB.
  Acetoacetyl-CoA <=> Acetyl-CoA. 2 Acetyl-CoA <=> CoA + Acetoacetyl-CoA (R00238, EC 2.3.1.16, 2.3.1.9). Catalysed by acetyl-CoA C-acetyltransferase: NCTC4824_01063, mmgA; acetyl-CoA acyltransferase: NCTC4824_04280.
  Catechol <=> 2-Hydroxymuconate semialdehyde. Catechol + Oxygen <=> 2-Hydroxymuconate semialdehyde (R00816, EC 1.13.11.2). Catalysed by catechol 2,3-dioxygenase: catE (NCTC4824_04051).
  2-Hydroxymuconate <=> gamma-Oxalocrotonate (R03966, EC 5.3.2.6). Catalysed by 4-oxalocrotonate tautomerase: ywhB (NCTC4824_03919).
  4-Methylcatechol <=> 2-Hydroxy-5-methyl-cis,cis-muconic semialdehyde. 4-Methylcatechol + Oxygen <=> 2-Hydroxy-5-methyl-cis,cis-muconic semialdehyde (R05295, EC 1.13.11.2). Catalysed by catechol 2,3-dioxygenase: catE.
  2-Hydroxy-5-methyl-cis,cis-muconate <=> 2-Oxo-5-methyl-cis-muconate (R05389, EC 5.3.2.6). Catalysed by 4-oxalocrotonate tautomerase: ywhB.
  3-Oxo-OPC8-CoA <=> OPC6-CoA. OPC6-CoA + Acetyl-CoA <=> CoA + 3-Oxo-OPC8-CoA (R07891, EC 2.3.1.16). Catalysed by acetyl-CoA acyltransferase: NCTC4824_04280.
  3-Oxo-OPC6-CoA <=> OPC4-CoA. OPC4-CoA + Acetyl-CoA <=> CoA + 3-Oxo-OPC6-CoA (R07895, EC 2.3.1.16). Catalysed by acetyl-CoA acyltransferase: NCTC4824_04280.
  3-Oxo-OPC4-CoA <=> (+)-7-Isojasmonic acid CoA. (+)-7-Isojasmonic acid CoA + Acetyl-CoA <=> CoA + 3-Oxo-OPC4-CoA (R07899, EC 2.3.1.16). Catalysed by acetyl-CoA acyltransferase: NCTC4824_04280.
  (R)-3-Hydroxybutanoyl-CoA <=> Crotonoyl-CoA. (R)-3-Hydroxybutanoyl-CoA <=> Crotonoyl-CoA + H2O (R03027, EC 4.2.1.55). Catalysed by 3-hydroxybutyryl-CoA dehydratase: phaJ (NCTC4824_01401).
  (2S)-Ethylmalonyl-CoA <=> (2R)-Ethylmalonyl-CoA (R09979, EC 5.1.99.1). Catalysed by methylmalonyl-CoA/ethylmalonyl-CoA epimerase: mce.
  2-Oxoglutarate <=> L-Glutamate. L-Glutamate + NADP+ + H2O <=> 2-Oxoglutarate + Ammonia + NADPH + H+ (R00248, EC 1.4.1.4). Catalysed by glutamate dehydrogenase (NADP+): gdhA (NCTC4824_04041).
  5'-Methylthioadenosine <=> 5-Methylthio-D-ribose. 5'-Methylthioadenosine + H2O <=> Adenine + 5-Methylthio-D-ribose (R01401, EC 3.2.2.9). Catalysed by adenosylhomocysteine nucleosidase: mtnN, mtn.
  5'-Methylthioadenosine <=> S-Methyl-5-thio-D-ribose 1-phosphate. 5'-Methylthioadenosine + Orthophosphate <=> Adenine + S-Methyl-5-thio-D-ribose 1-phosphate (R01402, EC 2.4.2.28). Catalysed by purine-nucleoside/S-methyl-5'-thioadenosine phosphorylase / adenosine deaminase: NCTC4824_02373.
  CTP + D-Ribitol 5-phosphate <=> CDP-ribitol. CTP + D-Ribitol 5-phosphate <=> Diphosphate + CDP-ribitol (R02921, EC 2.7.7.40). Catalysed by D-ribitol-5-phosphate cytidylyltransferase: ispD_2 (NCTC4824_03824).
  Hydroxypyruvate <=> D-Glycerate. D-Glycerate + NAD+ <=> Hydroxypyruvate + NADH + H+ (R01388, EC 1.1.1.81). Catalysed by glyoxylate/hydroxypyruvate/2-ketogluconate reductase: yvcT (NCTC4824_01092).
  D-Glycerate <=> 2-Phospho-D-glycerate. D-Glycerate + ATP <=> 2-Phospho-D-glycerate + ADP (R08572, EC 2.7.1.165). Catalysed by glycerate 2-kinase: glxK (NCTC4824_00686).
  2-Phosphoglycolate <=> Glycolate. 2-Phosphoglycolate + H2O <=> Glycolate + Orthophosphate (R01334, EC 3.1.3.18). Catalysed by phosphoglycolate phosphatase: NCTC4824_00986.
  Glycolate + Oxygen <=> Glyoxylate + Hydrogen peroxide (R00475, EC 1.1.3.15). Catalysed by glycolate dehydrogenase FAD-linked subunit: glcD (NCTC4824_03335); glycolate dehydrogenase iron-sulfur subunit: lutA_2 (NCTC4824_03336).
  Hydroxypyruvate <=> D-Glycerate. D-Glycerate + NADP+ <=> Hydroxypyruvate + NADPH + H+ (R01392, EC 1.1.1.79, 1.1.1.81). Catalysed by glyoxylate/hydroxypyruvate/2-ketogluconate reductase: yvcT.
  Glycine <=> Ammonia. Glycine + Tetrahydrofolate + NAD+ <=> 5,10-Methylenetetrahydrofolate + Ammonia + CO2 + NADH + H+ (R01221, EC 1.4.1.27). Catalysed by dihydrolipoyl dehydrogenase: bfmBC, pdhD; glycine cleavage system H protein: gcvH (NCTC4824_03327).
  Uridine <=> alpha-D-Ribose 1-phosphate. Uridine + Orthophosphate <=> Uracil + alpha-D-Ribose 1-phosphate (R01876, EC 2.4.2.2). Catalysed by pyrimidine-nucleoside phosphorylase: pyn2 (NCTC4824_00679).
  2-Methoxy-6-all-trans-polyprenyl-1,4-benzoquinol <=> 5-Methoxy-2-methyl-3-(all-trans-polyprenyl)benzene-1,4-diol. S-Adenosyl-L-methionine + 2-Methoxy-6-all-trans-polyprenyl-1,4-benzoquinol <=> S-Adenosyl-L-homocysteine + 5-Methoxy-2-methyl-3-(all-trans-polyprenyl)benzene-1,4-diol (R09737, EC 2.1.1.201). Catalysed by demethylmenaquinone methyltransferase / 2-methoxy-6-polyprenyl-1,4-benzoquinol methylase: ubiE_1.
  Xylitol <=> D-Xylulose. Xylitol + NAD+ <=> D-Xylulose + NADH + H+ (R01896, EC 1.1.1.14). Catalysed by L-iditol 2-dehydrogenase: gutB_2 (NCTC4824_01470).
  D-Xylulose <=> D-Xylulose 5-phosphate. ATP + D-Xylulose <=> ADP + D-Xylulose 5-phosphate (R01639, EC 2.7.1.17). Catalysed by xylulokinase: xylB_2 (NCTC4824_03593).
  N-Succinyl-2-L-amino-6-oxoheptanedioate <=> N-Succinyl-LL-2,6-diaminoheptanedioate. N-Succinyl-LL-2,6-diaminoheptanedioate + 2-Oxoglutarate <=> N-Succinyl-2-L-amino-6-oxoheptanedioate + L-Glutamate (R04475, EC 2.6.1.17). Catalysed by acetylornithine/N-succinyldiaminopimelate aminotransferase: argD.
  Cob(II)yrinate a,c diamide <=> Adenosyl cobyrinate a,c diamide. 2 ATP + 2 Cob(II)yrinate a,c diamide + [Reduced NADPH---hemoprotein reductase] <=> 2 Triphosphate + 2 Adenosyl cobyrinate a,c diamide + [Oxidized NADPH---hemoprotein reductase] (R12184, EC 2.5.1.17). Catalysed by cob(I)alamin adenosyltransferase: yvqK (NCTC4824_03121).
  2-(1,2-Epoxy-1,2-dihydrophenyl)acetyl-CoA <=> 2-Oxepin-2(3H)-ylideneacetyl-CoA (R09837, EC 5.3.3.18). Catalysed by 2-(1,2-epoxy-1,2-dihydrophenyl)acetyl-CoA isomerase: echA8_2 (NCTC4824_03048).
  3-Oxo-5,6-dehydrosuberyl-CoA <=> 5-Carboxy-2-pentenoyl-CoA. 3-Oxo-5,6-dehydrosuberyl-CoA + CoA <=> 5-Carboxy-2-pentenoyl-CoA + Acetyl-CoA (R09839, EC 2.3.1.223). Catalysed by 2-(1,2-epoxy-1,2-dihydrophenyl)acetyl-CoA isomerase: echA8_2.
  (3S)-3-Hydroxyadipyl-CoA <=> 3-Oxoadipyl-CoA. (3S)-3-Hydroxyadipyl-CoA + NAD+ <=> 3-Oxoadipyl-CoA + NADH + H+ (R06941, EC 1.1.1.157). Catalysed by 3-hydroxybutyryl-CoA dehydrogenase: hbd (NCTC4824_03906).
  3-Oxoadipyl-CoA <=> Succinyl-CoA. Succinyl-CoA + Acetyl-CoA <=> CoA + 3-Oxoadipyl-CoA (R00829, EC 2.3.1.16). Catalysed by acetyl-CoA acyltransferase: NCTC4824_04280.
  D-Fructose 6-phosphate <=> D-Mannose 6-phosphate. D-Mannose 6-phosphate <=> D-Fructose 6-phosphate (R00772, EC 5.3.1.8). Catalysed by mannose-6-phosphate isomerase: gmuF (NCTC4824_03607).
  Oxaloacetate <=> L-Aspartate. L-Aspartate + 2-Oxoglutarate <=> Oxaloacetate + L-Glutamate (R00355, EC 2.6.1.1). Catalysed by aspartate aminotransferase: aspB.
  Anthraniloyl-CoA <=> 2-Methylquinolin-4-ol. Anthraniloyl-CoA + 2 Malonyl-CoA <=> 2-Methylquinolin-4-ol + 3 CO2 + 3 CoA (R12049, EC 2.3.1.-). Catalysed by acyl carrier protein: acpA (NCTC4824_02699).
  Indoleglycerol phosphate <=> Indole. Indoleglycerol phosphate <=> Indole + D-Glyceraldehyde 3-phosphate (R02340, EC 4.2.1.20). Catalysed by tryptophan synthase alpha chain: trpA; tryptophan synthase beta chain: trpB_1, trpB_2.
  Acetate <=> Acetyl-CoA. ATP + Acetate + CoA <=> AMP + Diphosphate + Acetyl-CoA (R00235, EC 6.2.1.1). Catalysed by acetyl-CoA synthetase: acsA_2 (NCTC4824_01230), acsA_3 (NCTC4824_01349), acsA_4 (NCTC4824_01364).
  5,10-Methylenetetrahydrofolate <=> 5-Methyltetrahydrofolate. 5-Methyltetrahydrofolate + NAD+ <=> 5,10-Methylenetetrahydrofolate + NADH + H+ (R07168, EC 1.5.1.54). Catalysed by methionine synthase / methylenetetrahydrofolate reductase (NADH): yitJ.
  2-Oxo-3-hydroxy-4-phosphobutanoate <=> O-Phospho-4-hydroxy-L-threonine. O-Phospho-4-hydroxy-L-threonine + 2-Oxoglutarate <=> 2-Oxo-3-hydroxy-4-phosphobutanoate + L-Glutamate (R05085, EC 2.6.1.52). Catalysed by phosphoserine aminotransferase: psa.
  D-Galactonate <=> 2-Dehydro-3-deoxy-D-galactonate. D-Galactonate <=> 2-Dehydro-3-deoxy-D-galactonate + H2O (R03033, EC 4.2.1.6). Catalysed by galactonate dehydratase: dgoA_2 (NCTC4824_02458).
  Thiamin monophosphate <=> Thiamine. Thiamin monophosphate + H2O <=> Thiamine + Orthophosphate (R02135, EC 3.1.3.1, 3.1.3.100). Catalysed by alkaline phosphatase: phoA; ribosome biogenesis GTPase / thiamine phosphate phosphatase: yloQ (NCTC4824_02710), cpgA (NCTC4824_03943).
  Thiamine <=> Thiamin diphosphate. ATP + Thiamine <=> AMP + Thiamin diphosphate (R00619, EC 2.7.6.2). Catalysed by thiamine pyrophosphokinase: thiN (NCTC4824_02708).
  UDP-N-acetyl-alpha-D-glucosamine <=> UDP-2-acetamido-4-dehydro-2,6-dideoxyglucose. UDP-N-acetyl-alpha-D-glucosamine <=> UDP-2-acetamido-4-dehydro-2,6-dideoxyglucose + H2O (R10266, EC 4.2.1.135). Catalysed by UDP-N-acetylglucosamine 4,6-dehydratase: capD_1 (NCTC4824_01823), capD_2 (NCTC4824_03808).
  2-trans,6-trans-Farnesal <=> Farnesoic acid. 2-trans,6-trans-Farnesal + NAD+ + H2O <=> Farnesoic acid + NADH + H+ (R08146, EC 1.2.1.3). Catalysed by aldehyde dehydrogenase (NAD+): dhaS (NCTC4824_02110).
  Dethiobiotin <=> Biotin. Dethiobiotin + Sulfur donor + 2 S-Adenosyl-L-methionine + 2 e- + 2 H+ <=> Biotin + 2 L-Methionine + 2 5'-Deoxyadenosine (R01078, EC 2.8.1.6). Catalysed by biotin synthase: bioB (NCTC4824_04044).
  L-Threonine <=> 2-Oxobutanoate. L-Threonine <=> 2-Oxobutanoate + Ammonia (R00996, EC 4.3.1.19). Catalysed by threonine dehydratase: ilvA.
  7,8-Dihydroneopterin 3'-triphosphate <=> 6-Pyruvoyltetrahydropterin. 7,8-Dihydroneopterin 3'-triphosphate <=> 6-Pyruvoyltetrahydropterin + Triphosphate (R04286, EC 4.2.3.12). Catalysed by 6-pyruvoyltetrahydropterin/6-carboxytetrahydropterin synthase: queD.
  Ammonia <=> L-Glutamine. ATP + L-Glutamate + Ammonia <=> ADP + Orthophosphate + L-Glutamine (R00253, EC 6.3.1.2). Catalysed by glutamine synthetase: glnA (NCTC4824_02575).
  (2R)-3-Sulfolactate <=> 3-Sulfopyruvate. (2R)-3-Sulfolactate + NAD+ <=> 3-Sulfopyruvate + NADH + H+ (R07136, EC 1.1.1.37). Catalysed by malate dehydrogenase: mdh.
  L-Arginine <=> L-Ornithine + Urea. L-Arginine + H2O <=> L-Ornithine + Urea (R00551, EC 3.5.3.1). Catalysed by arginase: rocF (NCTC4824_00251).
  Propanoyl-CoA <=> Propenoyl-CoA. Electron-transferring flavoprotein + Propanoyl-CoA <=> Reduced electron-transferring flavoprotein + Propenoyl-CoA (R04432, EC 1.3.8.1). Catalysed by butyryl-CoA dehydrogenase: acdA.
  3-Oxopropanoate <=> Acetyl-CoA. 3-Oxopropanoate + CoA + NAD+ <=> Acetyl-CoA + CO2 + NADH + H+ (R00705, EC 1.2.1.18, 1.2.1.27). Catalysed by malonate-semialdehyde dehydrogenase (acetylating) / methylmalonate-semialdehyde dehydrogenase: iolA (NCTC4824_02912).
  3-Oxopropanoate <=> Acetyl-CoA. 3-Oxopropanoate + CoA + NADP+ <=> Acetyl-CoA + CO2 + NADPH + H+ (R00706, EC 1.2.1.18). Catalysed by malonate-semialdehyde dehydrogenase (acetylating) / methylmalonate-semialdehyde dehydrogenase: iolA.
  O-Phospho-L-homoserine <=> L-Threonine. O-Phospho-L-homoserine + H2O <=> L-Threonine + Orthophosphate (R01466, EC 4.2.3.1). Catalysed by threonine synthase: thrC (NCTC4824_01207).
  L-Xylulose 5-phosphate <=> L-Ribulose 5-phosphate. L-Ribulose 5-phosphate <=> L-Xylulose 5-phosphate (R03244, EC 5.1.3.22). Catalysed by L-ribulose-5-phosphate 3-epimerase: ulaE (NCTC4824_01065).
  L-Ribulose 5-phosphate <=> D-Xylulose 5-phosphate (R05850, EC 5.1.3.4). Catalysed by L-ribulose-5-phosphate 4-epimerase: ulaF (NCTC4824_03646).
  3-Aminopropanal <=> beta-Alanine. 3-Aminopropanal + NAD+ + H2O <=> beta-Alanine + NADH + H+ (R00904, EC 1.2.1.3). Catalysed by aldehyde dehydrogenase (NAD+): dhaS.
  Decaprenol phosphate + UDP-N-acetyl-D-glucosamine <=> GlcNAc-pyrophosphoryldecaprenol. UDP-N-acetyl-D-glucosamine + Decaprenol phosphate <=> UMP + GlcNAc-pyrophosphoryldecaprenol (R12075, EC 2.7.8.35). Catalysed by UDP-GlcNAc:undecaprenyl-phosphate/decaprenyl-phosphate GlcNAc-1-phosphate transferase: wecA (NCTC4824_03839).

The pathway described above: Metabolic pathways - Lederbergia lenta
KEGG pathway blen01100
